One subsystem of EMBL GEMs Desulfovibrio desulfuricans subsp desulfuricans DSM 642, a genome-scale metabolic model of Desulfovibrio desulfuricans subsp desulfuricans DSM 642: 10 reactions and 8 genes.
The model file names no subsystems; reactions are grouped by the subsystem or pathway that their identifiers have in BiGG, VMH, KEGG or MetaCyc, so a group may be only a fragment of its pathway.

1. Alanyl aminopeptidase (cys-gly), EC 3.4.13.18
   Cys-Gly + H2O → L-Cysteine + Glycine  (cytosol)
   Genes: WP_027180874.1

2. Cysteine synthase  Thiosulfate, EC 2.5.1.47, 2.5.1.49, 4.2.99.8
   O-Acetyl-L-serine + Reduced thioredoxin + Thiosulfate ⇌ Acetate + L-Cysteine + H+ + Sulfite + Oxidized thioredoxin  (cytosol)
   Genes: cysK [WP_022659074_1]

3. Sulfate adenyltransferase, EC 2.7.7.4
   ATP + GTP + H2O + Sulfate → Adenosine 5'-phosphosulfate + GDP + Phosphate + Diphosphate  (cytosol)
   Genes: tuf [WP_022658438_1]

4. Adenylyl-sulfate kinase, EC 2.7.1.25
   Adenosine 5'-phosphosulfate + ATP → ADP + H+ + 3'-Phosphoadenylyl sulfate  (cytosol)
   Genes: J8J02_RS00450 [WP_022659122_1]

5. Phosphoadenylyl-sulfate reductase (thioredoxin), EC 1.8.4.8
   3'-Phosphoadenylyl sulfate + Reduced thioredoxin → 2 H+ + Adenosine 3',5'-bisphosphate + Sulfite + Oxidized thioredoxin  (cytosol)
   Genes: WP_022658723.1

6. 3',5'-bisphosphate nucleotidase, EC 3.1.3.7
   H2O + Adenosine 3',5'-bisphosphate → AMP + Phosphate  (cytosol)

7. Serine O-acetyltransferase, EC 2.3.1.30
   Acetyl-CoA + L-Serine ⇌ O-Acetyl-L-serine + Coenzyme A  (cytosol)
   Genes: epsC [WP_022659696_1]

8. Cysteine synthase, EC 2.5.1.65
   O-Acetyl-L-serine + Hydrogen sulfide → Acetate + L-Cysteine + H+  (cytosol)
   Genes: cysK [WP_022659074_1] or WP_022659117.1

9. Cysteine synthase, EC 2.5.1.47, 2.5.1.65
   O-Acetyl-L-serine + Hydrogen sulfide → Acetate + L-Cysteine  (cytosol)
   Genes: cysK [WP_022659074_1]

10. O-acetyl-L-serine sulfhydrylase, EC 2.5.1.47
   O-Acetyl-L-serine + Thiosulfate → Acetate + S-Sulfo-L-cysteine  (cytosol)
   Genes: cysK [WP_022659074_1] or WP_022659221.1

Genes: J8J02_RS00450, cysK, WP_027180874.1, WP_022659117.1, WP_022658723.1, tuf, epsC, WP_022659221.1

Subsystem: Cysteine Metabolism